Pathway: Nicotinate and nicotinamide metabolism - Peptoniphilus sp. GNH
KEGG pathway amei00760
Organism: Peptoniphilus sp. GNH (Prokaryotes > Bacteria > other Bacillota > Peptoniphilus)
Projected from a reference pathway through KEGG orthologs, so not all of it need apply to this organism.
Class: Metabolism > Metabolism of cofactors and vitamins

[Reactions]
* Nicotinate D-ribonucleotide <=> Deamino-NAD+. ATP + Nicotinate D-ribonucleotide <=> Diphosphate + Deamino-NAD+ (R03005, EC 2.7.7.18). Catalysed by nicotinate-nucleotide adenylyltransferase: nadD (LV469_01070).
* Deamino-NAD+ => NAD+. ATP + Deamino-NAD+ + Ammonia <=> AMP + Diphosphate + NAD+ (R00189, EC 6.3.1.5). Catalysed by NAD+ synthase: nadE (LV469_08260).
* Nicotinate D-ribonucleotide <=> Nicotinate. Nicotinate D-ribonucleotide + Diphosphate + ADP + Orthophosphate <=> Nicotinate + 5-Phospho-alpha-D-ribose 1-diphosphate + ATP + H2O + H+ (R01724, EC 6.3.4.21). Catalysed by nicotinate phosphoribosyltransferase: LV469_07140.
* Nicotinate D-ribonucleotide => Nicotinate D-ribonucleoside. Nicotinate D-ribonucleotide + H2O <=> Nicotinate D-ribonucleoside + Orthophosphate (R03346, EC 3.1.3.5). Catalysed by 5'/3'-nucleotidase: surE (LV469_07195).
* Nicotinate D-ribonucleoside <=> Nicotinate. Nicotinate D-ribonucleoside + Orthophosphate <=> Nicotinate + alpha-D-Ribose 1-phosphate + H+ (R02295, EC 2.4.2.1). Catalysed by purine-nucleoside phosphorylase: LV469_01805; purine-nucleoside phosphorylase: deoD (LV469_03695).
* Nicotinamide D-ribonucleotide <=> NAD+. ATP + Nicotinamide D-ribonucleotide <=> Diphosphate + NAD+ (R00137, EC 2.7.7.18). Catalysed by nicotinate-nucleotide adenylyltransferase: nadD.
* NAD+ => NADP+. ATP + NAD+ <=> ADP + NADP+ (R00104, EC 2.7.1.23). Catalysed by NAD+ kinase: LV469_00555.
* NAD+ => Nicotinamide. NAD+ + Histone N6-acetyl-L-lysine + H2O <=> Nicotinamide + Histone-L-lysine + O-Acetyl-ADP-ribose + H+ (R10633, EC 2.3.1.286). Catalysed by NAD-dependent protein deacetylase/lipoamidase: LV469_04560.
* NAD+ => Nicotinamide. NAD+ + Protein N6-acetyl-L-lysine + H2O <=> Nicotinamide + Protein lysine + O-Acetyl-ADP-ribose + H+ (R10634, EC 2.3.1.286). Catalysed by NAD-dependent protein deacetylase/lipoamidase: LV469_04560.
* Nicotinamide D-ribonucleotide => Nicotinamide-beta-riboside. Nicotinamide D-ribonucleotide + H2O <=> Nicotinamide-beta-riboside + Orthophosphate (R02323, EC 3.1.3.5). Catalysed by 5'/3'-nucleotidase: surE.
* Nicotinamide-beta-riboside <=> Nicotinamide. Nicotinamide-beta-riboside + Orthophosphate <=> Nicotinamide + alpha-D-Ribose 1-phosphate (R02294, EC 2.4.2.1). Catalysed by purine-nucleoside phosphorylase: LV469_01805; purine-nucleoside phosphorylase: deoD.
